Lactobacillus salivarius strain AH4331 (Tjmoutinho/Lactobacillus): D-Glutamine and D-glutamate metabolism
Organism: Ligilactobacillus salivarius
3 reactions and 3 genes.
The model file names no subsystems; reactions are grouped by the subsystem or pathway that their identifiers have in BiGG, VMH, KEGG or MetaCyc, so a group may be only a fragment of its pathway.

- L-Glutamate ⇌ D-Glutamate in the cytosol. glutamate racemase (EC 5.1.1.3), encoded by 1624__SBML_DOTCSBML_DOT__peg_._878 or 1624__SBML_DOTCSBML_DOT__peg_._901.
- ATP + D-Glutamate + UDP-N-acetylmuramoyl-L-alanine → ADP + Phosphate + H+ + UDP-N-acetylmuramoyl-L-alanyl-D-glutamate in the cytosol. UDP-N-acetylmuramoyl-L-alanine:D-glutamate ligase(ADP-forming) (EC 6.3.2.9), encoded by 1624__SBML_DOTCSBML_DOT__peg_._1107.
- ATP + L-Alanine + UDP-MurNAc → ADP + Phosphate + H+ + UDP-N-acetylmuramoyl-L-alanine in the cytosol. UDP-N-acetylmuramate:L-alanine ligase (ADP-forming) (EC 6.3.2.8), no gene assigned.

Genes: 1624__SBML_DOTCSBML_DOT__peg_._1107, 1624__SBML_DOTCSBML_DOT__peg_._878, 1624__SBML_DOTCSBML_DOT__peg_._901